One subsystem of target_model_Cluster14_nrps (kaist-sbml/gem), a genome-scale metabolic model of an organism or community that the file does not name: 13 reactions and 39 genes.

reaction | equation | compartment | EC | gene rule | PMID
Trans-aconitate methyltransferase | S-Adenosyl-L-methionine + trans-Aconitate -> E-3-carboxy-2-pentenedioate 6-methyl ester + S-Adenosyl-L-homocysteine | cytoplasm | 2.1.1.144 | XNR_RS10285 | -
catalase | 2 Hydrogen peroxide -> O2 + 2 H2O | cytoplasm | 1.11.1.21, 1.11.1.6 | XNR_RS20435 or XNR_RS22235 or XNR_RS07910 or XNR_RS09640 or XNR_RS03155 or (XNR_RS20435 and XNR_RS22235 and XNR_RS07910 and XNR_RS09640 and XNR_RS03155 and XNR_RS21835) or XNR_RS20435 or XNR_RS22235 or XNR_RS07910 or XNR_RS09640 or XNR_RS03155 | -
crotonyl-CoA carboxylase/reductase | CO2 + Crotonoyl-CoA + NADPH -> NADP+ + (2S)-ethylmalonyl-CoA | cytoplasm | - | XNR_RS02245 or XNR_RS29195 | -
ethylmalonyl-CoA epimerase | (2S)-ethylmalonyl-CoA <-> (2R)-ethylmalonyl-CoA | cytoplasm | - | XNR_RS07135 | -
(2R)-ethylmalonyl-CoA CoA-carbonylmutase | (2R)-ethylmalonyl-CoA <-> (2S)-methylsuccinyl-CoA | cytoplasm | - | XNR_RS23100 or XNR_RS02250 or XNR_RS07025 | -
choline dehydrogenase | NAD+ + Choline -> H+ + NADH + Betaine aldehyde | cytoplasm | 1.1.1, 1.1.1.1 | XNR_RS19235 | -
betaine-aldehyde dehydrogenase | NAD+ + Betaine aldehyde + H2O -> 2 H+ + Glycine betaine + NADH | cytoplasm | 1.2.1.8 | XNR_RS06495 or XNR_RS19230 or XNR_RS05885 or XNR_RS07370 or XNR_RS05850 or XNR_RS01790 or XNR_RS16955 or XNR_RS25875 or XNR_RS19845 or XNR_RS23090 or XNR_RS00745 or XNR_RS18910 or XNR_RS20990 or XNR_RS01500 or XNR_RS05790 | -
betaine-aldehyde dehydrogenase | NADP+ + Betaine aldehyde + H2O -> 2 H+ + Glycine betaine + NADPH | cytoplasm | 1.2.1.8 | XNR_RS06495 or XNR_RS19230 or XNR_RS05885 or XNR_RS07370 or XNR_RS05850 or XNR_RS01790 or XNR_RS16955 or XNR_RS25875 or XNR_RS19845 or XNR_RS23090 or XNR_RS00745 or XNR_RS18910 or XNR_RS20990 or XNR_RS01500 or XNR_RS05790 | -
glutathione peridoxase | Hydrogen peroxide + 2 Reduced glutathione -> Oxidized glutathione + 2 H2O | cytoplasm | 1.11.1.9 | XNR_RS03560 | -
HCO3 equilibration reaction | H2O + CO2 <-> Bicarbonate + H+ | cytoplasm | 4.2.1.1 | XNR_RS23705 or SCO3721 or XNR_RS12445 | -
superoxide dismutase | 2 Superoxide anion + 2 H+ -> Hydrogen peroxide + O2 | cytoplasm | 1.15.1.1 | XNR_RS21345 or XNR_RS07670 | -
hydrogen peroxide reductase (thioredoxin) | Reduced thioredoxin + Hydrogen peroxide -> Oxidized thioredoxin + 2 H2O | cytoplasm | 1.11.1.15, 1.11.1.16 | XNR_RS08800 or XNR_RS14865 or XNR_RS14865 | -
uricase | O2 + 2 H2O + Urate -> Allantoin + CO2 + Hydrogen peroxide | cytoplasm | 1.7.3.3 | XNR_RS03125 and XNR_RS03120 | -

Subsystem: Unassigned